One subsystem of Path2Models BMID000000141576, a genome-scale metabolic model of Listeria monocytogenes serovar 1/2a (strain ATCC BAA-679 / EGD-e): 23 reactions and 47 genes.
The model assigns no subsystems; reactions are grouped by the KEGG pathway of their KEGG reaction, so a group may be only a fragment of its pathway. Arrows are two-way because the pipeline did not curate directions.

1. ATP:L-aspartate 4-phosphotransferase, EC 2.7.2.4
   ATP + L-aspartate(1-) <=> 4-phosphonato-L-aspartic acid(2-) + ADP  (intracellular)
   Genes: lmo1235 or lmo1436 or lmo2374 or MetaCyc_LMO1235_MONOMER or MetaCyc_LMO1436_MONOMER or MetaCyc_LMO2374_MONOMER

2. L-Aspartate-4-semialdehyde:NADP+ oxidoreductase (phosphorylating), EC 1.2.1.11
   H(+) + 4-phosphonato-L-aspartic acid(2-) + NADPH <=> L-aspartate 4-semialdehyde + NADP(+) + phosphate  (intracellular)
   Genes: lmo1437 or MetaCyc_LMO1437_MONOMER

3. L-Homoserine:NAD+ oxidoreductase, EC 1.1.1.3
   H(+) + NADH(2-) + L-aspartate 4-semialdehyde <=> L-homoserine zwitterion + NAD(+)  (intracellular)
   Genes: hom [lmo2547]

4. ATP:L-homoserine O-phosphotransferase, EC 2.7.1.39
   H(+) + O-phosphonato-L-homoserine(2-) + ADP <=> ATP + L-homoserine zwitterion  (intracellular)
   Genes: thrB [lmo2545]

5. L-homoserine:NADP+ oxidoreductase, EC 1.1.1.3
   H(+) + L-aspartate 4-semialdehyde + NADPH <=> L-homoserine zwitterion + NADP(+)  (intracellular)
   Genes: hom [lmo2547] or MetaCyc_LMO2547_MONOMER

6. 3-Phospho-D-glycerate:NAD+ 2-oxidoreductase, EC 1.1.1.95
   H(+) + NADH(2-) + 3-phospho-hydroxypyruvate <=> 3-phospho-D-glycerate + NAD(+)  (intracellular)
   Genes: lmo2824 or MetaCyc_LMO1813_MONOMER or MetaCyc_LMO0078_MONOMER or MetaCyc_LMO2824_MONOMER

7. 2-Phospho-D-glycerate 2,3-phosphomutase, EC 5.4.2.1, 5.4.2.4
   3-phospho-D-glycerate <=> 2-phospho-D-glycerate  (intracellular)
   Genes: lmo0268 or lmo0517 or lmo0556 or lmo0557 or lmo0907 or lmo1244 or lmo2205 or pgm [lmo2456] or MetaCyc_LMO2205_MONOMER

8. ATP:(R)-glycerate 2-phosphotransferase, EC 2.7.1.165, 2.7.1.31
   H(+) + 2-phospho-D-glycerate + ADP <=> D-glycerate + ATP  (intracellular)
   Genes: MetaCyc_LMO2736_MONOMER

9. ATP:(R)-glycerate 3-phosphotransferase, EC 2.7.1.31
   H(+) + 3-phospho-D-glycerate + ADP <=> D-glycerate + ATP  (intracellular)
   Genes: lmo2736 or lmo2832

10. dihydrolipoylprotein:NAD+ oxidoreductase, EC 1.8.1.4
   H(+) + NADH(2-) + lipoylprotein <=> dihydrolipoylprotein + NAD(+)  (intracellular)
   Genes: PdhD [lmo1055] or lmo1371

11. S-aminomethyldihydrolipoylprotein:(6S)-tetrahydrofolate aminomethyltransferase (ammonia-forming), EC 2.1.2.10
   NH4(+) + dihydrolipoylprotein + (6R)-5,10-methylenetetrahydrofolate <=> (6S)-5,6,7,8-tetrahydrofolate + S(8)-aminomethyldihydrolipoylprotein  (intracellular)
   Genes: gcvT [lmo1348] or glyA [lmo2539]

12. glycine:lipoylprotein oxidoreductase (decarboxylating and acceptor-aminomethylating), EC 1.4.4.2
   CO(2) + S(8)-aminomethyldihydrolipoylprotein <=> glycine + lipoylprotein  (intracellular)
   Genes: lmo1349 or lmo1350

13. 5,10-Methylenetetrahydrofolate:glycine hydroxymethyltransferase, EC 2.1.2.1
   (6R)-5,10-methylenetetrahydrofolate + H2O + glycine <=> L-serine + (6S)-5,6,7,8-tetrahydrofolate  (intracellular)
   Genes: glyA [lmo2539] or gcvT [lmo1348] or MetaCyc_LMO2539_MONOMER

14. L-serine ammonia-lyase, EC 4.2.1.13, 4.3.1.15, 4.3.1.17, 4.3.1.19
   NH4(+) + pyruvate <=> L-serine  (intracellular)
   Genes: lmo1812 or lmo1813 or ilvA [lmo1991] or MetaCyc_LMO1812_MONOMER

15. L-serine hydro-lyase [adding 1-C-(indol-3-yl)glycerol 3-phosphate; L-tryptophan and glyceraldehyde-3-phosphate-forming], EC 4.2.1.20
   H2O + D-glyceraldehyde 3-phosphate + L-tryptophan zwitterion <=> L-serine + (1S,2R)-1-C-(indol-3-yl)glycerol 3-phosphate(2-)  (intracellular)
   Genes: trpA [lmo1627] or trpB [lmo1628]

16. L-Serine:glyoxylate aminotransferase, EC 2.6.1.45
   L-serine + glyoxylate <=> glycine + 3-hydroxypyruvate  (intracellular)
   Genes: glyA [lmo2539]

17. sarcosine:oxygen oxidoreductase (demethylating), EC 1.5.3.1
   H2O + sarcosine + dioxygen <=> hydrogen peroxide + glycine + formaldehyde  (intracellular)

18. O-phospho-L-serine phosphohydrolase, EC 3.1.3.2, 3.1.3.26, 3.1.3.3, 3.1.3.8
   H2O + O-phospho-L-serine <=> L-serine + phosphate  (intracellular)

19. 3-Phosphoserine:2-oxoglutarate aminotransferase, EC 2.6.1.52
   2-oxoglutarate + O-phospho-L-serine <=> 3-phospho-hydroxypyruvate + L-glutamate  (intracellular)
   Genes: serC [lmo2825] or MetaCyc_LMO2825_MONOMER

20. L-threonine ammonia-lyase (2-oxobutanoate-forming), EC 4.3.1.19
   NH4(+) + 2-oxobutanoate <=> L-threonine zwitterion  (intracellular)
   Genes: ilvA [lmo1991] or MetaCyc_LMO1812_MONOMER or MetaCyc_LMO1991_MONOMER

21. O-phospho-L-homoserine phosphate-lyase (adding water;L-threonine-forming), EC 4.2.3.1, 4.2.99.2
   O-phosphonato-L-homoserine(2-) + H2O <=> L-threonine zwitterion + phosphate  (intracellular)
   Genes: thrC [lmo2546]

22. Trimethylaminoacetate:L-homosysteine S-methyltransferase, EC 2.1.1.5
   homocysteine zwitterion + betaine <=> N,N-dimethylglycine zwitterion + L-methionine zwitterion  (intracellular)
   Genes: lmo1678 or lmo1681

23. Creatine amidinohydrolase, EC 3.5.3.3
   H2O + creatine zwitterion <=> urea + sarcosine  (intracellular)
   Genes: MetaCyc_LMO1578_MONOMER

Genes: lmo0268, lmo0517, lmo0556, lmo0557, lmo0907, lmo1244, lmo2205, pgm, MetaCyc_LMO2205_MONOMER, lmo2736, lmo2832, lmo2824, MetaCyc_LMO1813_MONOMER, MetaCyc_LMO0078_MONOMER, MetaCyc_LMO2824_MONOMER, lmo1235, lmo1436, lmo2374, MetaCyc_LMO1235_MONOMER, MetaCyc_LMO1436_MONOMER, MetaCyc_LMO2374_MONOMER, serC, MetaCyc_LMO2825_MONOMER, glyA, gcvT, MetaCyc_LMO2539_MONOMER, ilvA, MetaCyc_LMO1812_MONOMER, MetaCyc_LMO1991_MONOMER, thrC, lmo1437, MetaCyc_LMO1437_MONOMER, lmo1812, lmo1813, thrB, lmo1349, lmo1350, hom, MetaCyc_LMO2547_MONOMER, PdhD, lmo1371, trpA, trpB, lmo1678, lmo1681, MetaCyc_LMO2736_MONOMER, MetaCyc_LMO1578_MONOMER

Subsystem: Glycine, serine and threonine metabolism